A KEGG organism pathway
Organism: Winogradskyella sp. J14-2 (Prokaryotes > Bacteria > Bacteroidota > Winogradskyella)
Derived from the reference map by orthology, which does not show that the pathway is active here.

Reaction sequence 1:
Step 1: D-Glucose 1-phosphate => dTDP-glucose. dTTP + D-Glucose 1-phosphate <=> Diphosphate + dTDP-glucose (R02328, EC 2.7.7.24). Catalysed by glucose-1-phosphate thymidylyltransferase: BWZ20_09225, BWZ20_09500.
Step 2: dTDP-glucose => dTDP-4-oxo-6-deoxy-D-glucose. dTDP-glucose <=> dTDP-4-oxo-6-deoxy-D-glucose + H2O (R06513, EC 4.2.1.46). Catalysed by dTDP-glucose 4,6-dehydratase: BWZ20_09220.
Step 3: dTDP-4-oxo-6-deoxy-D-glucose <=> dTDP-4-dehydro-beta-L-rhamnose (R06514, EC 5.1.3.13). Catalysed by dTDP-4-dehydrorhamnose 3,5-epimerase: BWZ20_09230.
Step 4: dTDP-4-dehydro-beta-L-rhamnose => dTDP-L-rhamnose. dTDP-L-rhamnose + NADP+ <=> dTDP-4-dehydro-beta-L-rhamnose + NADPH + H+ (R02777, EC 1.1.1.133). Catalysed by dTDP-4-dehydrorhamnose reductase: BWZ20_09235.

Further reactions:
  D-Glucose 1-phosphate <=> D-Glucose 6-phosphate (R08639, EC 5.4.2.2). Catalysed by phosphoglucomutase: BWZ20_14040.

Compounds on the reference map, across all species:
D-Glucose; D-Glucose 6-phosphate; D-Glucose 1-phosphate; myo-Inositol; Streptomycin; dTDP-4-dehydro-beta-L-rhamnose; 2,4,6/3,5-Pentahydroxycyclohexanone; dTDP-glucose; Streptidine 6-phosphate; Streptomycin 6-phosphate; 1-Amino-1-deoxy-scyllo-inositol; Dihydrostreptomycin 6-phosphate; 1-Amino-1-deoxy-scyllo-inositol 4-phosphate; 1-Guanidino-1-deoxy-scyllo-inositol 4-phosphate; 1D-1-Guanidino-3-amino-1,3-dideoxy-scyllo-inositol; dTDP-L-rhamnose; dTDP-L-dihydrostreptose; 1D-myo-Inositol 3-phosphate; 1-Guanidino-1-deoxy-scyllo-inositol; 1D-1-Guanidino-1-deoxy-3-dehydro-scyllo-inositol; O-(1->4)-alpha-L-Dihydrostreptosyl-streptidine 6-phosphate; NDP-N-methyl-L-glucosamine; N1-Amidinostreptamine 6-phosphate; dTDP-4-oxo-6-deoxy-D-glucose

Name of this pathway: Streptomycin biosynthesis - Winogradskyella sp. J14-2
KEGG pathway wij00521
Class: Metabolism > Biosynthesis of other secondary metabolites

Streptomycin is an aminocyclitol-aminoglycoside antibiotic produced by Streptomyces griseus. Streptomycin consists of aminocyclitol (streptidine), 6-deoxyhexose (streptose), and N-methyl-L-glucosamine moieties, which are formed by independent biosynthetic pathways. All of the moieties are derived from D-glucose. The streptidine moiety is synthesized via myo-inositol, which is then oxidized at C-1 and transaminated to give scyllo-inosamine. After phosphorylation, the compound is transamidinated by arginine. The same procedure is repeated at the C-3 position. The streptose moiety is made from D-glucose via a dTDP-glucose pathway. The exact biosynthetic route for the N-methyl-L-glucosamine moiety is unknown, though the biosynthetic gene cluster have been proposed.

Modules complete in this genome:
  dTDP-L-Rha biosynthesis, Glc-1P => dTDP-L-Rha (M00793)

Related pathways:
  Polyketide sugar unit biosynthesis
